# Cardiolipin Biosynthesis CL(14:0/15:0/17:0/i-24:0) (SMP0199402, PW201095)

Organism: Homo sapiens
Category: Metabolic

## Summary
Cardiolipin (CL) is an important component of the inner mitochondrial membrane where it constitutes about 20% of the total lipid composition. It is essential for the optimal function of numerous enzymes that are involved in mitochondrial energy metabolism (Wikipedia). Cardiolipin biosynthesis occurs mainly in the mitochondria, but there also exists an alternative synthesis route for CDP-diacylglycerol that takes place in the endoplasmic reticulum. This second route may supplement this pathway. All membrane-localized enzymes are coloured dark green in the image. First, dihydroxyacetone phosphate (or glycerone phosphate) from glycolysis is used by the cytosolic enzyme glycerol-3-phosphate dehydrogenase [NAD(+)] to synthesize sn-glycerol 3-phosphate. Second, the mitochondrial outer membrane enzyme glycerol-3-phosphate acyltransferase esterifies an acyl-group to the sn-1 position of sn-glycerol 3-phosphate to form 1-acyl-sn-glycerol 3-phosphate (lysophosphatidic acid or LPA). Third, the enzyme 1-acyl-sn-glycerol-3-phosphate acyltransferase converts LPA into phosphatidic acid (PA or 1,2-diacyl-sn-glycerol 3-phosphate) by esterifying an acyl-group to the sn-2 position of the glycerol backbone. PA is then transferred to the inner mitochondrial membrane to continue cardiolipin synthesis. Fourth, magnesium-dependent phosphatidate cytidylyltransferase catalyzes the conversion of PA into CDP-diacylglycerol. Fifth, CDP-diacylglycerol--glycerol-3-phosphate 3-phosphatidyltransferase synthesizes phosphatidylglycerophosphate (PGP). Sixth, phosphatidylglycerophosphatase and protein-tyrosine phosphatase dephosphorylates PGP to form phosphatidylglycerol (PG). Last, cardiolipin synthase catalyzes the synthesis of cardiolipin by transferring a phosphatidyl group from a second CDP-diacylglycerol to PG. It requires a divalent metal cation cofactor.

## References
PMID 16678169, PMID 21173190, PMID 22409430, PMID 16460752, PMID 24549054, PMID 7772607, PMID 14702039, PMID 17974005